Skeletal Muscle ['T1(81398)'] (ACabbia/tissueModels-distance): Heme Biosynthesis
Organism: an organism or community that the file does not name
5 reactions and 3 genes.
The model file names no subsystems; reactions are grouped by the subsystem or pathway that their identifiers have in BiGG, VMH, KEGG or MetaCyc, so a group may be only a fragment of its pathway.

reaction | equation | compartment | EC | gene rule | PMID
FE3R2e: Fe(III) reduction (ascorbate) | L-ascorbate + 2 iron(3+) -> dehydroascorbide(1-) + 2 iron(2+) + 2 H+ | extracellular space | - | HGNC:20797 | -
5AOPtm: 5-Aminolevulinate mitochondrial transport | 5-aminolevulinic acid [cytoplasm] <-> 5-aminolevulinic acid [mitochondrion] | several | - | - | -
PPPG9tm: protoporphyrinogen IX mitochondrial transport | protoporphyrinogen(2-) [cytoplasm] <-> protoporphyrinogen(2-) [mitochondrion] | several | - | - | -
PPPGOm: protoporphyrinogen oxidase, mitochondrial | 3 dioxygen + 2 protoporphyrinogen(2-) -> 6 H2O + 2 protoporphyrinate | mitochondrion | 1.3.3.4 | HGNC:9280 | -
FCLTm: Ferrochelatase, mitochondrial | iron(2+) + protoporphyrinate -> 2 H+ + ferroheme b | mitochondrion | 4.99.1.1 | HGNC:3647 | -

Genes: HGNC:3647, HGNC:20797, HGNC:9280